Galactose metabolism in an organism or community that the file does not name
Subsystem of SRR9220405.asm1 (Gibbons-Lab/2021_microbiome_course_data), a genome-scale metabolic model of an organism or community that the file does not name. It holds 3 reactions and 2 genes.
The model file names no subsystems; reactions are grouped by the subsystem or pathway that their identifiers have in BiGG, VMH, KEGG or MetaCyc, so a group may be only a fragment of its pathway.

- CTP + D-Tagatose 6-phosphate => CDP + H+ + D-Tagatose 1,6-biphosphate in the cytosol. CT6PT, encoded by k141_121_83.
- Alpha-D-Galactose 1-phosphate + H+ + UTP <=> Diphosphate + UDPgalactose in the cytosol. Galactose 1 phosphate uridylyltransferase (EC 2.7.7.10, 2.7.7.64), encoded by k141_35_48. Rhea 14209, 14210; KEGG R00502; MetaNetX MNXR100014.
- D-Tagatose 6-phosphate + UTP => H+ + D-Tagatose 1,6-biphosphate + UDP in the cytosol. UT6PT, encoded by k141_121_83.

Genes: k141_121_83, k141_35_48